De Novo Triacylglycerol Biosynthesis TG(16:0/15:0/20:3(8Z,11Z,14Z)) (SMP0159253)

Organism: Bos taurus
Category: Metabolite Pathway / Metabolic
Propagated by homology from SMP0032734

Summary
A triglyceride (TG, triacylglycerol, TAG, or triacylglyceride) is an ester derived from glycerol and three fatty acids. Triglycerides are the main constituents of body fat in humans and other animals, as well as vegetable fat. They are also present in the blood to enable the bidirectional transference of adipose fat and blood glucose from the liver, and are a major component of human skin oils. (Wikipedia) De novo biosynthesis of triglycerides is also known as the phosphatidic acid pathway, and it is mainly associated with the liver and adipose tissue. All membrane-localized enzymes are coloured dark green in the image. First, dihydroxyacetone phosphate (or glycerone phosphate) from glycolysis is used by the cytosolic enzyme glycerol-3-phosphate dehydrogenase [NAD(+)] to synthesize sn-glycerol 3-phosphate. Second, the mitochondrial outer membrane enzyme glycerol-3-phosphate acyltransferase esterifies an acyl-group to the sn-1 position of sn-glycerol 3-phosphate to form 1-acyl-sn-glycerol 3-phosphate (lysophosphatidic acid or LPA). The next three steps are localized to the endoplasmic reticulum membrane. The enzyme 1-acyl-sn-glycerol-3-phosphate acyltransferase converts LPA into phosphatidic acid (1,2-diacyl-sn-glycerol 3-phosphate) by esterifying an acyl-group to the sn-2 position of the glycerol backbone. Next, magnesium-dependent phosphatidate phosphatase catalyzes the conversion of phosphatidic acid into diacylglycerol. Last, the enzyme diacylglycerol O-acyltransferase synthesizes triacylglycerol from diacylglycerol and a fatty acyl-CoA.

Reactions among these elements
1. Dihydroxyacetone phosphate + NADH => Glycerol 3-phosphate + NAD; enzyme: Glycerol-3-phosphate dehydrogenase [NAD(+)], cytoplasmic (GPD1)
2. LysoPA(16:0/0:0) + Pentadecanoyl-CoA => Coenzyme A + PA(16:0/15:0); enzyme: 1-Acyl-sn-glycerol-3-phosphate acyltransferase
3. PA(16:0/15:0) + Water => DG(16:0/15:0/0:0) + Phosphate; enzyme: Phosphatidate phosphatase
4. DG(16:0/15:0/0:0) + Dihomo-γ-Linolenoyl-CoA => TG(16:0/15:0/20:3(8Z,11Z,14Z)) + Coenzyme A; enzyme: Diacylglycerol O-acyltransferase

Proteins
Glycerol-3-phosphate dehydrogenase [NAD(+)], cytoplasmic (GPD1, Q5EA88)

Metabolites
Coenzyme A; DG(16:0/15:0/0:0); Dihomo-γ-Linolenoyl-CoA; Dihydroxyacetone phosphate; Glycerol 3-phosphate; Hydrogen Ion; LysoPA(16:0/0:0); NAD; NADH; PA(16:0/15:0); Pentadecanoyl-CoA; Phosphate; TG(16:0/15:0/20:3(8Z,11Z,14Z)); Water

References
PMID 16305752, PMID 16276094, PMID 11860120, PMID 19393038, PMID 11827942, PMID 12077321